Streptomycin biosynthesis in an organism or community that the file does not name
Subsystem of Tepidimicrobiaceae_MAG_07__testmultiplegenomes_RAST_fbamodel_SEED_model (TheMEMOLab/SalmonMicrobialGenomeAtlas_SMGA), a genome-scale metabolic model of an organism or community that the file does not name. It holds 5 reactions and 2 genes.
The model file names no subsystems; reactions are grouped by the subsystem or pathway that their identifiers have in BiGG, VMH, KEGG or MetaCyc, so a group may be only a fragment of its pathway.

1. ATP:D-glucose 6-phosphotransferase, EC 2.7.1.1, 2.7.1.2
   ATP + D-Glucose <-> ADP + H+ + D-glucose-6-phosphate  (cytosol_0)
   Genes: Tepidimicrobiaceae_MAG_07__testmultiplegenomes.RAST.CDS.2754

2. dTTP:alpha-D-glucose-1-phosphate thymidylyltransferase, EC 2.7.7.24
   Glucose-1-phosphate + TTP -> PPi + dTDPglucose  (cytosol_0)
   Genes: Tepidimicrobiaceae_MAG_07__testmultiplegenomes.RAST.CDS.2155

3. dTDPglucose 4,6-hydro-lyase, EC 4.2.1.46
   dTDPglucose -> H2O + dTDP-4-oxo-6-deoxy-D-glucose  (cytosol_0)
   Genes: unknown gene

4. dTDP-4-dehydro-6-deoxy-D-glucose 3,5-epimerase, EC 5.1.3.13
   dTDP-4-oxo-6-deoxy-D-glucose -> dTDP-4-oxo-L-rhamnose  (cytosol_0)
   Genes: unknown gene

5. dTDP-6-deoxy-L-mannose:NADP+ 4-oxidoreductase, EC 1.1.1.133
   dTDP-4-oxo-L-rhamnose + H+ + NADPH -> NADP + dTDP-rhamnose  (cytosol_0)
   Genes: unknown gene